Fatty acid biosynthesis in Bifidobacterium longum subsp longum 1 6B
Subsystem of AGORA2 Bifidobacterium longum subsp longum 1 6B, a genome-scale metabolic model of Bifidobacterium longum subsp longum 1 6B, version 2.01. It holds 3 reactions and 2 genes.

- 3-Hydroxy-OPC4-CoA + NAD+ ⇌ 3-Oxo-OPC4-CoA + H+ + NADH in the cytosol. 3-Hydroxy-OPC4-CoA :NAD+ Oxidoreductase, encoded by WP_012471763.1 or HMPREF1313_RS06790.
- 3-Hydroxy-OPC6-CoA + NAD+ ⇌ 3-Oxo-OPC6-CoA + H+ + NADH in the cytosol. 3-Hydroxy-OPC6-CoA:NAD+ Oxidoreductase, encoded by HMPREF1313_RS06790 or WP_012471763.1.
- 3-Hydroxy-OPC8-CoA + NAD+ ⇌ 3-Oxo-OPC8-CoA + H+ + NADH in the cytosol. 3-Hydroxy-OPC8-CoA:NAD+ Oxidoreductase, encoded by WP_012471763.1 or HMPREF1313_RS06790.